A KEGG organism pathway
Organism: Bacillus thuringiensis serovar finitimus YBT-020 (Prokaryotes > Bacteria > Bacilli > Bacillus) (part 8 of 8)
Derived from the reference map by orthology, which does not show that the pathway is active here.

Further reactions
* L-Asparagine <=> L-Aspartate. ATP + L-Aspartate + Ammonia <=> AMP + Diphosphate + L-Asparagine (R00483, EC 6.3.1.1). Catalysed by aspartate--ammonia ligase: YBT020_09450.
* L-Asparagine <=> L-Aspartate. L-Asparagine + H2O <=> L-Aspartate + Ammonia (R00485, EC 3.5.1.1). Catalysed by L-asparaginase: YBT020_08125, YBT020_15490.
* Formamide <=> Ammonia. Formamide + H2O <=> Formate + Ammonia (R00524, EC 3.5.1.49). Catalysed by formamidase: amiF (YBT020_19355).
* L-Asparagine <=> L-Aspartate. ATP + L-Aspartate + L-Glutamine + H2O <=> AMP + Diphosphate + L-Asparagine + L-Glutamate (R00578, EC 6.3.5.4). Catalysed by asparagine synthase (glutamine-hydrolysing): YBT020_06425, YBT020_09185, YBT020_11530.
* ITP <=> IDP. ITP + H2O <=> IDP + Orthophosphate (R00719, EC 3.6.1.73). Catalysed by inosine/xanthosine triphosphatase: YBT020_23105.
* ITP <=> IMP. ITP + H2O <=> IMP + Diphosphate (R00720, EC 3.6.1.66). Catalysed by XTP/dITP diphosphohydrolase: YBT020_22075.
* ITP <=> IDP. ATP + IDP <=> ADP + ITP (R00722, EC 2.7.4.6). Catalysed by nucleoside-diphosphate kinase: ndk.
* Ethanol <=> Acetaldehyde. Ethanol + NAD+ <=> Acetaldehyde + NADH + H+ (R00754, EC 1.1.1.1). Catalysed by alcohol dehydrogenase: YBT020_11385; S-(hydroxymethyl)glutathione dehydrogenase / alcohol dehydrogenase: YBT020_15475; acetaldehyde dehydrogenase / alcohol dehydrogenase: YBT020_21530; alcohol dehydrogenase, propanol-preferring: YBT020_11610.
* D-Ribose <=> D-Ribose 5-phosphate. ATP + D-Ribose <=> ADP + D-Ribose 5-phosphate (R01051, EC 2.7.1.15). Catalysed by ribokinase: YBT020_03595.
* ADP-ribose <=> D-Ribose 5-phosphate. ADP-ribose + H2O <=> AMP + D-Ribose 5-phosphate (R01054, EC 3.6.1.13, 3.6.1.-). Catalysed by ADP-ribose diphosphatase: YBT020_20170.
* Butanal <=> Butanoyl-CoA. Butanal + CoA + NAD+ <=> Butanoyl-CoA + NADH + H+ (R01172, EC 1.2.1.10). Catalysed by acetaldehyde dehydrogenase / alcohol dehydrogenase: YBT020_21530.
* Butanoylphosphate <=> Butanoyl-CoA. Butanoyl-CoA + Orthophosphate <=> CoA + Butanoylphosphate (R01174, EC 2.3.1.19). Catalysed by phosphate butyryltransferase: YBT020_20525.
* O-Acetyl-L-homoserine <=> L-Homocysteine. O-Acetyl-L-homoserine + Hydrogen sulfide <=> L-Homocysteine + Acetate (R01287, EC 2.5.1.49). Catalysed by O-acetylhomoserine (thiol)-lyase: YBT020_26960.
* 2-Oxosuccinamate <=> Oxaloacetate. 2-Oxosuccinamate + H2O <=> Oxaloacetate + Ammonia (R00348, EC 3.5.1.3). Catalysed by omega-amidase: YBT020_19860.
* Acyl-[acyl-carrier protein] <=> trans-2,3-Dehydroacyl-[acyl-carrier protein]. Acyl-[acyl-carrier protein] + NADP+ <=> trans-2,3-Dehydroacyl-[acyl-carrier protein] + NADPH + H+ (R01404, EC 1.3.1.10). Catalysed by enoyl-[acyl-carrier protein] reductase I: YBT020_06755.
* Cob(I)alamin <=> Cobamide coenzyme. ATP + Cob(I)alamin <=> Triphosphate + Cobamide coenzyme (R01492, EC 2.5.1.17). Catalysed by cob(I)alamin adenosyltransferase: YBT020_08040.
* Deoxycytidine <=> dCMP. dCMP + H2O <=> Deoxycytidine + Orthophosphate (R01664, EC 3.1.3.5). Catalysed by 5'-nucleotidase: YBT020_20200.
* Deoxycytidine <=> dCMP. ATP + Deoxycytidine <=> ADP + dCMP (R01666, EC 2.7.1.74). Catalysed by deoxyadenosine/deoxycytidine kinase: YBT020_00075.
* Butanoylphosphate <=> Butanoic acid. ATP + Butanoic acid <=> ADP + Butanoylphosphate (R01688, EC 2.7.2.7). Catalysed by butyrate kinase: YBT020_20515.
* Butanoic acid <=> Butanoyl-CoA. Butanoyl-CoA + Acetate <=> Butanoic acid + Acetyl-CoA (R01179, EC 2.8.3.8). Catalysed by acetate CoA/acetoacetate CoA-transferase alpha subunit: YBT020_11735; acetate CoA/acetoacetate CoA-transferase beta subunit: YBT020_11740.
* (R)-S-Lactoylglutathione <=> (R)-Lactate. (R)-S-Lactoylglutathione + H2O <=> Glutathione + (R)-Lactate (R01736, EC 3.1.2.6). Catalysed by hydroxyacylglutathione hydrolase: YBT020_20995.
* 2-Keto-D-gluconic acid <=> D-Gluconic acid. D-Gluconic acid + NADP+ <=> 2-Keto-D-gluconic acid + NADPH + H+ (R01739, EC 1.1.1.215). Catalysed by glyoxylate/hydroxypyruvate/2-ketogluconate reductase: YBT020_24080.
* O-Acetyl-L-homoserine <=> L-Homoserine. Acetyl-CoA + L-Homoserine <=> CoA + O-Acetyl-L-homoserine (R01776, EC 2.3.1.31). Catalysed by homoserine O-acetyltransferase/O-succinyltransferase: YBT020_23300; homoserine O-succinyltransferase/O-acetyltransferase: YBT020_26955.
* O-Acetyl-L-homoserine <=> L-Homocysteine. O-Acetyl-L-homoserine + Thiosulfate + Thioredoxin + H+ <=> L-Homocysteine + Sulfite + Thioredoxin disulfide + Acetate (R02026). Catalysed by cystathionine gamma-synthase: YBT020_20970; O-acetylhomoserine (thiol)-lyase: YBT020_26960.
* Imidazole-4-acetaldehyde <=> Imidazole-4-acetate. Imidazole-4-acetaldehyde + NAD+ + H2O <=> Imidazole-4-acetate + NADH + H+ (R04065, EC 1.2.1.3). Catalysed by aldehyde dehydrogenase (NAD+): YBT020_07075, YBT020_14150, YBT020_17405, YBT020_25510.
* N-Methylhistamine <=> Methylimidazole acetaldehyde. N-Methylhistamine + H2O + Oxygen <=> Methylimidazole acetaldehyde + Ammonia + Hydrogen peroxide (R04674, EC 1.4.3.4). Catalysed by monoamine oxidase: YBT020_09990, YBT020_10535.
* (S)-Lactaldehyde <=> Methylglyoxal. (S)-Lactaldehyde + NADP+ <=> Methylglyoxal + NADPH + H+ (R02260, EC 1.1.1.283). Catalysed by methylglyoxal/glyoxal reductase: YBT020_00980, YBT020_20185, YBT020_25185.
* Nicotinamide-beta-riboside <=> Nicotinamide. Nicotinamide-beta-riboside + Orthophosphate <=> Nicotinamide + alpha-D-Ribose 1-phosphate (R02294, EC 2.4.2.1). Catalysed by purine-nucleoside phosphorylase: YBT020_20130; purine-nucleoside phosphorylase: deoD.
* Nicotinamide-beta-riboside <=> Nicotinamide D-ribonucleotide. Nicotinamide D-ribonucleotide + H2O <=> Nicotinamide-beta-riboside + Orthophosphate (R02323, EC 3.1.3.5). Catalysed by 5'-nucleotidase: YBT020_20200.
* Nicotinamide D-ribonucleotide <=> NAD+. ATP + Nicotinamide D-ribonucleotide <=> Diphosphate + NAD+ (R00137, EC 2.7.7.18). Catalysed by nicotinate-nucleotide adenylyltransferase: nadD.
* L-Rhamnulose <=> L-Rhamnulose 1-phosphate. ATP + L-Rhamnulose <=> ADP + L-Rhamnulose 1-phosphate (R03014, EC 2.7.1.5). Catalysed by rhamnulokinase: YBT020_15785.
* Deoxycytidine <=> Deoxyuridine. Deoxycytidine + H2O <=> Deoxyuridine + Ammonia (R02485, EC 3.5.4.5). Catalysed by cytidine deaminase: YBT020_09870, YBT020_17830, YBT020_21185.
* Deoxyuridine <=> dUMP. ATP + Deoxyuridine <=> ADP + dUMP (R02099, EC 2.7.1.21). Catalysed by thymidine kinase: YBT020_26585.
* Deoxyuridine <=> dUMP. dUMP + H2O <=> Deoxyuridine + Orthophosphate (R02102, EC 3.1.3.5). Catalysed by 5'-nucleotidase: YBT020_20200.
* Deoxyuridine <=> Uracil. Deoxyuridine + Orthophosphate <=> Uracil + 2-Deoxy-D-ribose 1-phosphate (R02484, EC 2.4.2.2, 2.4.2.1). Catalysed by pyrimidine-nucleoside phosphorylase: YBT020_09865, YBT020_20125; purine-nucleoside phosphorylase: YBT020_20130; purine-nucleoside phosphorylase: deoD.
* (R)-S-Lactoylglutathione <=> Methylglyoxal. (R)-S-Lactoylglutathione <=> Glutathione + Methylglyoxal (R02530, EC 4.4.1.5). Catalysed by lactoylglutathione lyase: YBT020_10915, YBT020_14975, YBT020_15880, YBT020_16490, YBT020_26010.
* beta-D-Fructose 6-phosphate <=> alpha-D-Glucose 6-phosphate. alpha-D-Glucose 6-phosphate <=> beta-D-Fructose 6-phosphate (R02740, EC 5.3.1.9). Catalysed by glucose-6-phosphate isomerase: pgi.
* 2-Deoxy-D-ribose 1-phosphate <=> 2-Deoxy-D-ribose 5-phosphate (R02749, EC 5.4.2.7). Catalysed by phosphopentomutase: YBT020_20135.
* 2-Deoxy-D-ribose 5-phosphate <=> D-Glyceraldehyde 3-phosphate. 2-Deoxy-D-ribose 5-phosphate <=> D-Glyceraldehyde 3-phosphate + Acetaldehyde (R01066, EC 4.1.2.4). Catalysed by deoxyribose-phosphate aldolase: YBT020_09855.
* 2-Deoxy-D-ribose 5-phosphate <=> Deoxyribose. 2-Deoxy-D-ribose 5-phosphate + ADP <=> Deoxyribose + ATP (R02750, EC 2.7.1.15). Catalysed by ribokinase: YBT020_03595.
* 3-Oxoacyl-[acyl-carrier protein] <=> (3R)-3-Hydroxyacyl-[acyl-carrier protein]. (3R)-3-Hydroxyacyl-[acyl-carrier protein] + NADP+ <=> 3-Oxoacyl-[acyl-carrier protein] + NADPH + H+ (R02767, EC 1.1.1.100). Catalysed by 3-oxoacyl-[acyl-carrier protein] reductase: YBT020_16420, fabG, YBT020_25530.
* (3R)-3-Hydroxyacyl-[acyl-carrier protein] <=> trans-2,3-Dehydroacyl-[acyl-carrier protein]. (3R)-3-Hydroxyacyl-[acyl-carrier protein] <=> trans-2,3-Dehydroacyl-[acyl-carrier protein] + H2O (R10208, EC 4.2.1.59). Catalysed by 3-hydroxyacyl-[acyl-carrier-protein] dehydratase: YBT020_14490, fabZ.
* UDP-N-acetylmuramoyl-L-alanine <=> UDP-N-acetylmuramoyl-L-alanyl-D-glutamate. ATP + UDP-N-acetylmuramoyl-L-alanine + D-Glutamate <=> ADP + Orthophosphate + UDP-N-acetylmuramoyl-L-alanyl-D-glutamate (R02783, EC 6.3.2.9). Catalysed by UDP-N-acetylmuramoylalanine--D-glutamate ligase: murD (YBT020_19220).
* UDP-N-acetylmuramoyl-L-alanyl-gamma-D-glutamyl-L-lysine <=> UDPMurNAc(oyl-L-Ala-D-gamma-Glu-L-Lys-D-Ala-D-Ala). ATP + UDP-N-acetylmuramoyl-L-alanyl-gamma-D-glutamyl-L-lysine + D-Alanyl-D-alanine <=> ADP + Orthophosphate + UDPMurNAc(oyl-L-Ala-D-gamma-Glu-L-Lys-D-Ala-D-Ala) (R04573, EC 6.3.2.10). Catalysed by UDP-N-acetylmuramoyl-tripeptide--D-alanyl-D-alanine ligase: YBT020_01265, YBT020_11260.
* UDPMurNAc(oyl-L-Ala-D-gamma-Glu-L-Lys-D-Ala-D-Ala) <=> MurAc(oyl-L-Ala-D-gamma-Glu-L-Lys-D-Ala-D-Ala)-diphospho-undecaprenol. UDPMurNAc(oyl-L-Ala-D-gamma-Glu-L-Lys-D-Ala-D-Ala) + di-trans,poly-cis-Undecaprenyl phosphate <=> UMP + MurAc(oyl-L-Ala-D-gamma-Glu-L-Lys-D-Ala-D-Ala)-diphospho-undecaprenol (R05629, EC 2.7.8.13). Catalysed by phospho-N-acetylmuramoyl-pentapeptide-transferase: mraY.
* MurAc(oyl-L-Ala-D-gamma-Glu-L-Lys-D-Ala-D-Ala)-diphospho-undecaprenol <=> Undecaprenyl-diphospho-N-acetylmuramoyl-(N-acetylglucosamine)-L-alanyl-gamma-D-glutamyl-L-lysyl-D-alanyl-D-alanine. MurAc(oyl-L-Ala-D-gamma-Glu-L-Lys-D-Ala-D-Ala)-diphospho-undecaprenol + UDP-N-acetyl-alpha-D-glucosamine <=> Undecaprenyl-diphospho-N-acetylmuramoyl-(N-acetylglucosamine)-L-alanyl-gamma-D-glutamyl-L-lysyl-D-alanyl-D-alanine + UDP (R05662, EC 2.4.1.227). Catalysed by UDP-N-acetylglucosamine--N-acetylmuramyl-(pentapeptide) pyrophosphoryl-undecaprenol N-acetylglucosamine transferase: YBT020_18365, murG, YBT020_20955.
* XTP <=> Xanthosine 5'-phosphate. XTP + H2O <=> Xanthosine 5'-phosphate + Diphosphate (R02720, EC 3.6.1.66). Catalysed by XTP/dITP diphosphohydrolase: YBT020_22075.
* 5-Hydroxyindoleacetaldehyde <=> Serotonin. Serotonin + H2O + Oxygen <=> 5-Hydroxyindoleacetaldehyde + Ammonia + Hydrogen peroxide (R02908, EC 1.4.3.4). Catalysed by monoamine oxidase: YBT020_09990, YBT020_10535.
* Pantetheine <=> Pantetheine 4'-phosphate. ATP + Pantetheine <=> ADP + Pantetheine 4'-phosphate (R02971, EC 2.7.1.33). Catalysed by type III pantothenate kinase: YBT020_00315; type II pantothenate kinase: YBT020_14495.
* 3-Mercaptolactate <=> Mercaptopyruvate. 3-Mercaptolactate + NAD+ <=> Mercaptopyruvate + NADH + H+ (R03104, EC 1.1.1.27). Catalysed by L-lactate dehydrogenase: ldh.
* UDP-N-acetylmuramoyl-L-alanine <=> UDP-N-acetylmuramate. ATP + UDP-N-acetylmuramate + L-Alanine <=> ADP + Orthophosphate + UDP-N-acetylmuramoyl-L-alanine (R03193, EC 6.3.2.8). Catalysed by UDP-N-acetylmuramate--alanine ligase: murC (YBT020_23065).
* O-Acetyl-L-homoserine <=> L-Cystathionine. O-Acetyl-L-homoserine + L-Cysteine <=> L-Cystathionine + Acetate (R03217, EC 2.5.1.48). Catalysed by cystathionine gamma-synthase: YBT020_20970.
* 4-Trimethylammoniobutanal <=> 4-Trimethylammoniobutanoate. 4-Trimethylammoniobutanal + NAD+ + H2O <=> 4-Trimethylammoniobutanoate + NADH + H+ (R03283, EC 1.2.1.3). Catalysed by aldehyde dehydrogenase (NAD+): YBT020_07075, YBT020_14150, YBT020_17405, YBT020_25510.
* 3-Hydroxyphenylacetate <=> 3,4-Dihydroxyphenylacetate. 3-Hydroxyphenylacetate + Oxygen + NADH + H+ <=> 3,4-Dihydroxyphenylacetate + NAD+ + H2O (R03299, EC 1.14.14.9). Catalysed by 4-hydroxyphenylacetate 3-monooxygenase: YBT020_12875, YBT020_29196.
* 2-Carboxy-2,5-dihydro-5-oxofuran-2-acetate <=> 2-Oxo-2,3-dihydrofuran-5-acetate. 2-Carboxy-2,5-dihydro-5-oxofuran-2-acetate <=> 2-Oxo-2,3-dihydrofuran-5-acetate + CO2 (R03470, EC 4.1.1.44). Catalysed by 4-carboxymuconolactone decarboxylase: YBT020_10065.
* 2',3'-Cyclic AMP <=> 3'-AMP. 2',3'-Cyclic AMP + H2O <=> 3'-AMP (R03537, EC 3.1.4.16). Catalysed by 2',3'-cyclic-nucleotide 2'-phosphodiesterase / 3'-nucleotidase: YBT020_18095, YBT020_20310; 2',3'-cyclic-nucleotide 2'-phosphodiesterase: YBT020_18515.
* 3'-AMP <=> Adenosine. 3'-AMP + H2O <=> Adenosine + Orthophosphate (R01562, EC 3.1.3.6). Catalysed by 2',3'-cyclic-nucleotide 2'-phosphodiesterase / 3'-nucleotidase: YBT020_18095, YBT020_20310.
* 2',3'-Cyclic UMP <=> 3'-UMP. 2',3'-Cyclic UMP + H2O <=> 3'-UMP (R03538, EC 3.1.4.16). Catalysed by 2',3'-cyclic-nucleotide 2'-phosphodiesterase / 3'-nucleotidase: YBT020_18095, YBT020_20310; 2',3'-cyclic-nucleotide 2'-phosphodiesterase: YBT020_18515.
* 3'-UMP <=> Uridine. 3'-UMP + H2O <=> Uridine + Orthophosphate (R01877, EC 3.1.3.6). Catalysed by 2',3'-cyclic-nucleotide 2'-phosphodiesterase / 3'-nucleotidase: YBT020_18095, YBT020_20310.
* Carbamate <=> Carbamoyl phosphate. ATP + Carbamate <=> ADP + Carbamoyl phosphate (R01395, EC 6.3.5.5). Catalysed by carbamoyl-phosphate synthase large subunit: carB; carbamoyl-phosphate synthase small subunit: YBT020_19090.
* D-Allose 6-phosphate <=> D-Allulose 6-phosphate (R09030, EC 5.3.1.6). Catalysed by ribose 5-phosphate isomerase B: YBT020_26515.
* L-Selenocysteine <=> L-Alanine + Hydrogen selenide. L-Selenocysteine + Reduced acceptor <=> Hydrogen selenide + L-Alanine + Acceptor (R03599, EC 4.4.1.16). Catalysed by cysteine desulfurase / selenocysteine lyase: YBT020_24720.
* Selenophosphoric acid <=> L-Selenocysteinyl-tRNA(Sec). L-Seryl-tRNA(Sec) + Selenophosphoric acid <=> L-Selenocysteinyl-tRNA(Sec) + Orthophosphate (R08219, EC 2.9.1.1). Catalysed by L-seryl-tRNA(Ser) seleniumtransferase: YBT020_23905.
* Aminoacetone <=> Methylglyoxal. Aminoacetone + H2O + Oxygen <=> Methylglyoxal + Ammonia + Hydrogen peroxide (R02529, EC 1.4.3.4). Catalysed by monoamine oxidase: YBT020_09990, YBT020_10535.
* Phylloquinone <=> Phylloquinol. Phylloquinone + NADH + H+ <=> Phylloquinol + NAD+ (R03816, EC 1.6.5.2). Catalysed by NAD(P)H dehydrogenase (quinone): YBT020_16265, YBT020_24600.
* Glutaminyl-tRNA <=> L-Glutamyl-tRNA(Gln). Glutaminyl-tRNA + L-Glutamate + Orthophosphate + ADP <=> L-Glutamyl-tRNA(Gln) + L-Glutamine + ATP + H2O (R03905, EC 6.3.5.7). Catalysed by aspartyl-tRNA(Asn)/glutamyl-tRNA(Gln) amidotransferase subunit A: gatA (YBT020_01645); aspartyl-tRNA(Asn)/glutamyl-tRNA(Gln) amidotransferase subunit B: gatB (YBT020_01650); aspartyl-tRNA(Asn)/glutamyl-tRNA(Gln) amidotransferase subunit C: gatC (YBT020_01640).
* L-Glutamyl-tRNA(Gln) <=> L-Glutamate. ATP + L-Glutamate + tRNA(Gln) <=> AMP + Diphosphate + L-Glutamyl-tRNA(Gln) (R03651, EC 6.1.1.24). Catalysed by nondiscriminating glutamyl-tRNA synthetase: gltX.
* 2',3'-Cyclic CMP <=> 3'-CMP. 2',3'-Cyclic CMP + H2O <=> 3'-CMP (R03929, EC 3.1.4.16). Catalysed by 2',3'-cyclic-nucleotide 2'-phosphodiesterase / 3'-nucleotidase: YBT020_18095, YBT020_20310; 2',3'-cyclic-nucleotide 2'-phosphodiesterase: YBT020_18515.
* 3'-CMP <=> Cytidine. 3'-CMP + H2O <=> Cytidine + Orthophosphate (R02370, EC 3.1.3.6). Catalysed by 2',3'-cyclic-nucleotide 2'-phosphodiesterase / 3'-nucleotidase: YBT020_18095, YBT020_20310.
* 2-Aminoethylphosphonate <=> Phosphonoacetaldehyde. 2-Aminoethylphosphonate + Pyruvate <=> Phosphonoacetaldehyde + L-Alanine (R04152, EC 2.6.1.37). Catalysed by 2-aminoethylphosphonate-pyruvate transaminase: YBT020_07280.
* 2-Methylbut-2-enoyl-CoA <=> (S)-2-Methylbutanoyl-CoA. (S)-2-Methylbutanoyl-CoA + Acceptor <=> 2-Methylbut-2-enoyl-CoA + Reduced acceptor (R03172, EC 1.3.8.1). Catalysed by butyryl-CoA dehydrogenase: YBT020_26645.
* O-1-Alk-1-enyl-2-acyl-sn-glycero-3-phosphoethanolamine <=> 1-Alkenyl-2-acylglycerol. O-1-Alk-1-enyl-2-acyl-sn-glycero-3-phosphoethanolamine + H2O <=> 1-Alkenyl-2-acylglycerol + Ethanolamine phosphate (R07381, EC 3.1.4.3). Catalysed by phospholipase C: YBT020_03650.
* 5-Hydroxyindoleacetaldehyde <=> 5-Hydroxyindoleacetate. 5-Hydroxyindoleacetaldehyde + NAD+ + H2O <=> 5-Hydroxyindoleacetate + H+ + NADH (R04903, EC 1.2.1.3). Catalysed by aldehyde dehydrogenase (NAD+): YBT020_07075, YBT020_14150, YBT020_17405, YBT020_25510.
* 5-Hydroxykynurenamine <=> 4,6-Dihydroxyquinoline. 5-Hydroxykynurenamine + H2O + Oxygen <=> 4,6-Dihydroxyquinoline + Ammonia + Hydrogen peroxide + H2O (R04908, EC 1.4.3.4). Catalysed by monoamine oxidase: YBT020_09990, YBT020_10535.
* L-Selenocysteine <=> L-Selenocystathionine. O-Phosphorylhomoserine + L-Selenocysteine <=> L-Selenocystathionine + Orthophosphate (R04944, EC 2.5.1.48). Catalysed by cystathionine gamma-synthase: YBT020_20970.
* L-Selenocystathionine <=> Selenohomocysteine. L-Selenocystathionine + H2O <=> Selenohomocysteine + Ammonia + Pyruvate (R04941, EC 4.4.1.13). Catalysed by cysteine-S-conjugate beta-lyase: YBT020_20975; cysteine-S-conjugate beta-lyase: YBT020_24095.
* Selenohomocysteine <=> L-Selenomethionine. Selenohomocysteine + 5-Methyltetrahydropteroyltri-L-glutamate <=> L-Selenomethionine + Tetrahydropteroyltri-L-glutamate (R09365, EC 2.1.1.13, 2.1.1.14). Catalysed by 5-methyltetrahydrofolate--homocysteine methyltransferase: YBT020_20960; 5-methyltetrahydropteroyltriglutamate--homocysteine methyltransferase: YBT020_19690; methionine synthase / methylenetetrahydrofolate reductase (NADH): YBT020_20965.
* L-Selenomethionine <=> Methaneselenol. L-Selenomethionine + H2O <=> Methaneselenol + Ammonia + 2-Oxobutanoate (R04770, EC 4.4.1.11). Catalysed by methionine-gamma-lyase: YBT020_22900.
* L-Selenomethionine <=> Selenomethionyl-tRNA(Met). ATP + L-Selenomethionine + tRNA(Met) <=> AMP + Diphosphate + Selenomethionyl-tRNA(Met) (R04773, EC 6.1.1.10). Catalysed by methionyl-tRNA synthetase: YBT020_00175.
* L-Selenocysteine <=> L-Selenocystathionine. O-Succinyl-L-homoserine + L-Selenocysteine <=> L-Selenocystathionine + Succinate (R04946, EC 2.5.1.48). Catalysed by cystathionine gamma-synthase: YBT020_20970.
* 2',3'-Cyclic GMP <=> Guanosine 3'-phosphate. 2',3'-Cyclic GMP + H2O <=> Guanosine 3'-phosphate (R05135, EC 3.1.4.16). Catalysed by 2',3'-cyclic-nucleotide 2'-phosphodiesterase / 3'-nucleotidase: YBT020_18095, YBT020_20310; 2',3'-cyclic-nucleotide 2'-phosphodiesterase: YBT020_18515.
* Guanosine 3'-phosphate <=> Guanosine. Guanosine 3'-phosphate + H2O <=> Guanosine + Orthophosphate (R02148, EC 3.1.3.6). Catalysed by 2',3'-cyclic-nucleotide 2'-phosphodiesterase / 3'-nucleotidase: YBT020_18095, YBT020_20310.
* trans-3-Chloroacrylic acid <=> trans-3-Chloroallyl aldehyde. trans-3-Chloroallyl aldehyde + H2O <=> trans-3-Chloroacrylic acid + 2 H+ (R05237, EC 1.2.1.3). Catalysed by aldehyde dehydrogenase (NAD+): YBT020_07075, YBT020_14150, YBT020_17405, YBT020_25510.
* trans-3-Chloroallyl aldehyde <=> trans-3-Chloro-2-propene-1-ol. trans-3-Chloro-2-propene-1-ol + NAD+ <=> trans-3-Chloroallyl aldehyde + NADH + H+ (R05233, EC 1.1.1.1). Catalysed by alcohol dehydrogenase: YBT020_11385; S-(hydroxymethyl)glutathione dehydrogenase / alcohol dehydrogenase: YBT020_15475; acetaldehyde dehydrogenase / alcohol dehydrogenase: YBT020_21530; alcohol dehydrogenase, propanol-preferring: YBT020_11610.
* cis-3-Chloroacrylic acid <=> cis-3-Chloroallyl aldehyde. cis-3-Chloroallyl aldehyde + H2O <=> cis-3-Chloroacrylic acid + 2 H+ (R05238, EC 1.2.1.3). Catalysed by aldehyde dehydrogenase (NAD+): YBT020_07075, YBT020_14150, YBT020_17405, YBT020_25510.
* cis-3-Chloroallyl aldehyde <=> cis-3-Chloro-2-propene-1-ol. cis-3-Chloro-2-propene-1-ol + NAD+ <=> cis-3-Chloroallyl aldehyde + NADH + H+ (R05234, EC 1.1.1.1). Catalysed by alcohol dehydrogenase: YBT020_11385; S-(hydroxymethyl)glutathione dehydrogenase / alcohol dehydrogenase: YBT020_15475; acetaldehyde dehydrogenase / alcohol dehydrogenase: YBT020_21530; alcohol dehydrogenase, propanol-preferring: YBT020_11610.
* Chloroacetic acid <=> Chloroacetaldehyde. Chloroacetaldehyde + NAD+ + H2O <=> Chloroacetic acid + NADH + H+ (R05286, EC 1.2.1.3). Catalysed by aldehyde dehydrogenase (NAD+): YBT020_07075, YBT020_14150, YBT020_17405, YBT020_25510.
* Chloroacetic acid <=> Glycolate. Chloroacetic acid + H2O <=> Glycolate + Hydrochloric acid (R05287, EC 3.8.1.2). Catalysed by 2-haloacid dehalogenase: YBT020_16455, YBT020_26970.
* 4-Chlorocatechol <=> 5-Chloro-2-hydroxymuconic semialdehyde. 4-Chlorocatechol + Oxygen <=> 5-Chloro-2-hydroxymuconic semialdehyde (R05406, EC 1.13.11.2). Catalysed by catechol 2,3-dioxygenase: YBT020_21470.
* L-Allothreonine <=> Glycine. L-Allothreonine <=> Glycine + Acetaldehyde (R06171, EC 4.1.2.48). Catalysed by threonine aldolase: YBT020_25565.
* (R)-Lipoate <=> Lipoyl-AMP. ATP + (R)-Lipoate <=> Diphosphate + Lipoyl-AMP (R07770, EC 6.3.1.20). Catalysed by lipoate---protein ligase: YBT020_06145.
* Maltose 6'-phosphate <=> Maltose. Maltose 6'-phosphate + H2O <=> Maltose + Orthophosphate (R10486, EC 3.1.3.90). Catalysed by maltose 6'-phosphate phosphatase: YBT020_02390.
* (S)-2-Aminobutanoate <=> 2-Oxobutanoate. (S)-2-Aminobutanoate + 2-Oxoglutarate <=> 2-Oxobutanoate + L-Glutamate (R10991, EC 2.6.1.42). Catalysed by branched-chain amino acid aminotransferase: YBT020_07630, YBT020_09655.
* (R)-Lipoate <=> Enzyme N6-(lipoyl)lysine. ATP + (R)-Lipoate + [Lipoyl-carrier protein]-L-lysine <=> Protein N6-(lipoyl)lysine + AMP + Diphosphate (R11143, EC 6.3.1.20). Catalysed by lipoate---protein ligase: YBT020_06145.
* Isomaltose <=> D-Glucose. Isomaltose + H2O <=> alpha-D-Glucose + D-Glucose (R01718, EC 3.2.1.10). Catalysed by oligo-1,6-glucosidase: YBT020_19750.
* Acyl-[acyl-carrier protein] <=> Acyl phosphate. Acyl-[acyl-carrier protein] + Orthophosphate <=> Acyl phosphate + Acyl-carrier protein (R12240, EC 2.3.1.274). Catalysed by phosphate acyltransferase: YBT020_18910.
* (R)-Lipoate <=> Lipoylprotein. ATP + (R)-Lipoate + Glycine cleavage system H <=> Lipoylprotein + AMP + Diphosphate (R12433, EC 6.3.1.20). Catalysed by lipoate---protein ligase: YBT020_06145.
* Dihydrolipoate <=> Dihydrolipoyl-AMP. ATP + Dihydrolipoate <=> Dihydrolipoyl-AMP + Diphosphate (R12434). Catalysed by lipoate---protein ligase: YBT020_06145.
* Acyl-[acyl-carrier protein] + Malonyl-[acyl-carrier protein] <=> 3-Oxoacyl-[acyl-carrier protein] + CO2 + Acyl-carrier protein (R02768, EC 2.3.1.179). Catalysed by 3-oxoacyl-[acyl-carrier-protein] synthase II: YBT020_05285, YBT020_06550, YBT020_25605.

Other genes on the map
* YBT020_26485: F0F1 ATP synthase subunit A [K02108]
* YBT020_26475: F0F1 ATP synthase subunit B [K02109]
* YBT020_26480: F0F1 ATP synthase subunit C [K02110]
* YBT020_26465: F0F1 ATP synthase subunit alpha [K02111; EC 7.1.2.2, 7.2.2.1]
* YBT020_26455: F0F1 ATP synthase subunit beta [K02112; EC 7.1.2.2, 7.2.2.1]
* YBT020_26470: F0F1 ATP synthase subunit delta [K02113]
* atpC (YBT020_26450): F0F1 ATP synthase subunit epsilon [K02114]
* YBT020_26460: F0F1 ATP synthase subunit gamma [K02115]
* YBT020_19375: cytochrome c oxidase, subunit I [K02274; EC 7.1.1.9]
* YBT020_19380: cytochrome c oxidase, subunit II [K02275; EC 7.1.1.9]
* YBT020_19370: cytochrome c oxidase, subunit III [K02276; EC 7.1.1.9]
* YBT020_19365: cytochrome c oxidase, subunit IVB [K02277; EC 7.1.1.9]
* YBT020_15810: ribose ABC transporter protein [K02431; EC 5.1.3.29]
* nagB (YBT020_19960): glucosamine-6-phosphate deaminase [K02564; EC 3.5.99.6]
* YBT020_24190: pyridine nucleotide-disulfide oxidoreductase [K03885; EC 1.6.5.9]
* YBT020_24505: NADH:quinone reductase (non-electrogenic) [K03885; EC 1.6.5.9]
* YBT020_25205: pyridine nucleotide-disulfide oxidoreductase [K03885; EC 1.6.5.9]
* YBT020_08260: menaquinol-cytochrome c reductase, iron-sulfur subunit [K03886; EC 7.1.1.8]
* YBT020_08265: cytochrome b6 [K03887; EC 7.1.1.8]
* YBT020_08270: menaquinol-cytochrome c reductase, cytochrome b/c subunit [K03888; EC 7.1.1.8]
* YBT020_08395: penicillin-binding protein [K05366; EC 2.4.99.28, 3.4.16.4]
* YBT020_11925: penicillin-binding protein 1A [K05366; EC 2.4.99.28, 3.4.16.4]
* YBT020_00050: serine-type D-Ala-D-Ala carboxypeptidase DacA [K07258; EC 3.4.16.4]
* YBT020_07035: D-alanyl-D-alanine carboxypeptidase family protein [K07258; EC 3.4.16.4]
* YBT020_07995: D-alanyl-D-alanine carboxypeptidase family protein [K07258; EC 3.4.16.4]
* YBT020_10145: D-alanyl-D-alanine carboxypeptidase [K07258; EC 3.4.16.4]
* YBT020_12745: D-alanyl-D-alanine carboxypeptidase family protein [K07258; EC 3.4.16.4]
* YBT020_20075: D-alanyl-D-alanine carboxypeptidase [K07258; EC 3.4.16.4]
* YBT020_24880: D-alanyl-D-alanine carboxypeptidase family protein [K07258; EC 3.4.16.4]
* YBT020_26875: D-alanyl-D-alanine carboxypeptidase [K07258; EC 3.4.16.4]
* YBT020_10730: D-alanyl-D-alanine carboxypeptidase family protein [K07260; EC 3.4.17.14]
* YBT020_22190: D-alanyl-D-alanine carboxypeptidase family protein [K07260; EC 3.4.17.14]
* YBT020_23915: D-alanyl-D-alanine carboxypeptidase family protein [K07260; EC 3.4.17.14]
* YBT020_19235: sporulation specific penicillin-binding protein [K08384]
* YBT020_19240: penicillin-binding protein [K08724]
* YBT020_06045: penicillin-binding protein 1 [K12555; EC 2.4.99.28, 3.4.16.4]
* YBT020_07920: penicillin-binding protein 2A [K12555; EC 2.4.99.28, 3.4.16.4]
* YBT020_26800: penicillin-binding protein [K21464; EC 2.4.99.28, 3.4.16.4]
* YBT020_12645: penicillin-binding protein [K21465]
* YBT020_13230: penicillin-binding protein [K21465]
* YBT020_15295: penicillin-binding protein [K21465]
* YBT020_21055: penicillin-binding protein [K21465]
* YBT020_06405: fumarylacetoacetate hydrolase family protein [K29029; EC 5.3.2.2]

Name of this pathway: Metabolic pathways - Bacillus thuringiensis serovar finitimus YBT-020
KEGG pathway btf01100

Modules complete in this genome
* Lysine biosynthesis, DAP aminotransferase pathway, aspartate => lysine (M00527)
* Valine/isoleucine biosynthesis, pyruvate => valine / 2-oxobutanoate => isoleucine (M00019)
* Cysteine biosynthesis, serine => cysteine (M00021)
* Shikimate pathway, phosphoenolpyruvate + erythrose-4P => chorismate (M00022)
* Tryptophan biosynthesis, chorismate => tryptophan (M00023)
* Riboflavin biosynthesis, plants and bacteria, GTP => riboflavin/FMN/FAD (M00125)
* Tetrahydrofolate biosynthesis, GTP => THF (M00126)
* C10-C20 isoprenoid biosynthesis, bacteria (M00364)
* Histidine biosynthesis, PRPP => histidine (M00026)
* Ornithine biosynthesis, glutamate => ornithine (M00028)
* De novo purine biosynthesis, PRPP + glutamine => IMP (M00048)
* Adenine ribonucleotide biosynthesis, IMP => ADP,ATP (M00049)
* Guanine ribonucleotide biosynthesis, IMP => GDP,GTP (M00050)
* Pyrimidine ribonucleotide biosynthesis, UMP => UDP/UTP,CDP/CTP (M00052)
* Deoxyribonucleotide biosynthesis, ADP/GDP/CDP/UDP => dATP/dGTP/dCTP/dUTP (M00053)
* Methionine salvage pathway (M00034)
* beta-Oxidation, acyl-CoA synthesis (M00086)
* Polyamine biosynthesis, arginine => agmatine => putrescine => spermidine (M00133)
* GABA biosynthesis, eukaryotes, putrescine => GABA (M00135)
* C1-unit interconversion, prokaryotes (M00140)
* Histidine degradation, histidine => N-formiminoglutamate => glutamate (M00045)
* Citrate cycle, first carbon oxidation, oxaloacetate => 2-oxoglutarate (M00010)
* Citrate cycle, second carbon oxidation, 2-oxoglutarate => oxaloacetate (M00011)
* Glyoxylate cycle (M00012)
* Glycolysis, core module involving three-carbon compounds (M00002)
* Gluconeogenesis, oxaloacetate => fructose-6P (M00003)
* Pentose phosphate pathway (Pentose phosphate cycle) (M00004)
* PRPP biosynthesis, ribose-5P => PRPP (M00005)
* Pentose phosphate pathway, oxidative phase, glucose-6P => ribulose-5P (M00006)
* Glycolysis (Embden-Meyerhof pathway), glucose => pyruvate (M00001)
* NAD biosynthesis, aspartate => quinolinate => NAD (M00115)
* Menaquinone biosynthesis, chorismate (+ polyprenyl-PP) => menaquinol (M00116)
* Pantothenate biosynthesis, valine/L-aspartate => pantothenate (M00119)
* Lysine biosynthesis, acetyl-DAP pathway, aspartate => lysine (M00525)
* Pentose phosphate pathway, non-oxidative phase, fructose-6P => ribose-5P (M00007)
* Citrate cycle (TCA cycle, Krebs cycle) (M00009)
* Proline biosynthesis, glutamate => proline (M00015)
* Methionine biosynthesis, aspartate => homoserine => methionine (M00017)
* Threonine biosynthesis, aspartate => homoserine => threonine (M00018)
* Coenzyme A biosynthesis, pantothenate => CoA (M00120)
* Biotin biosynthesis, pimeloyl-ACP/CoA => biotin (M00123)
* C5 isoprenoid biosynthesis, non-mevalonate pathway (M00096)
* Cytochrome bc1 complex respiratory unit (M00151)
* Cytochrome c oxidase, prokaryotes (M00155)
* UDP-Glc biosynthesis, Glc => UDP-Glc (M00549)
* Glycine cleavage system (M00621)
* Cytochrome aa3-600 menaquinol oxidase (M00416)
* Isoleucine biosynthesis, threonine => 2-oxobutanoate => isoleucine (M00570)
* Pimeloyl-ACP biosynthesis, BioC-BioH pathway, malonyl-ACP => pimeloyl-ACP (M00572)
* F-type ATPase, prokaryotes and chloroplasts (M00157)
* Phosphate acetyltransferase-acetate kinase pathway, acetyl-CoA => acetate (M00579)
* Leucine biosynthesis, 2-oxoisovalerate => 2-oxoisocaproate (M00432)
* Fatty acid biosynthesis, initiation (M00082)
* Fatty acid biosynthesis, elongation (M00083)
* Pyruvate oxidation, pyruvate => acetyl-CoA (M00307)
* Cysteine biosynthesis, methionine => cysteine (M00609)
* Phosphatidylethanolamine (PE) biosynthesis, PA => PS => PE (M00093)
* Arginine biosynthesis, ornithine => arginine (M00844)
* Siroheme biosynthesis, glutamyl-tRNA => siroheme (M00846)
* dTDP-L-Rha biosynthesis, Glc-1P => dTDP-L-Rha (M00793)
* Glycogen biosynthesis, glucose-1P => glycogen/starch (M00854)
* Lipoic acid biosynthesis, animals and bacteria, octanoyl-ACP => dihydrolipoyl-H => dihydrolipoyl-E2 (M00883)
* Molybdenum cofactor biosynthesis, GTP => molybdenum cofactor (M00880)
* Proline degradation, proline => glutamate (M00970)
* Proline metabolism (M00972)
* Heme biosynthesis, bacteria, glutamyl-tRNA => coproporphyrin III => heme (M00926)
* UDP-GlcNAc biosynthesis, prokaryotes, Fru-6P => UDP-GlcNAc (M00909)
* Pyridoxal phosphate biosynthesis, R5P + glyceraldehyde-3P + glutamine => pyridoxal-P (M00916)
* Thiamine salvage pathway, HMP/HET => TMP (M00899)
* UDP-MurNAc biosynthesis, Fru-6P => UDP-MurNAc (M00995)
* UDP-D-FucNAc4N biosynthesis, UDP-GlcNAc => UDP-D-FucNAc4N (M01037)
* PreQ1 biosynthesis, GTP => 7-Aminomethyl-7-deazaguanine (M00988)
* UDP-QuiNAc biosynthesis, UDP-GlcNAc => UDP-QuiNAc (M01009)
* Methylcitrate cycle (M00982)
* UDP-XylNAc biosynthesis, UDP-GlcNAc => UDP-XylNAc (M01005)

Related pathways
* Glycolysis / Gluconeogenesis; Citrate cycle (TCA cycle); Pentose phosphate pathway; Pentose and glucuronate interconversions; Fructose and mannose metabolism; Galactose metabolism; Ascorbate and aldarate metabolism; Fatty acid biosynthesis; Fatty acid degradation; Mycolic acid biosynthesis; Ubiquinone and other terpenoid-quinone biosynthesis; Oxidative phosphorylation; Arginine biosynthesis; Purine metabolism; Pyrimidine metabolism; Alanine, aspartate and glutamate metabolism; Glycine, serine and threonine metabolism; Monobactam biosynthesis; Cysteine and methionine metabolism; Valine, leucine and isoleucine degradation; Valine, leucine and isoleucine biosynthesis; Lysine biosynthesis; Lysine degradation; Penicillin and cephalosporin biosynthesis; Arginine and proline metabolism; Carbapenem biosynthesis; Histidine metabolism; Tyrosine metabolism; Phenylalanine metabolism; Chlorocyclohexane and chlorobenzene degradation; Benzoate degradation; Tryptophan metabolism; Phenylalanine, tyrosine and tryptophan biosynthesis; Novobiocin biosynthesis; beta-Alanine metabolism; Taurine and hypotaurine metabolism; Phosphonate and phosphinate metabolism; Selenocompound metabolism; Cyanoamino acid metabolism; D-Amino acid metabolism; Glutathione metabolism; Starch and sucrose metabolism; Amino sugar and nucleotide sugar metabolism; Streptomycin biosynthesis; Polyketide sugar unit biosynthesis; Acarbose and validamycin biosynthesis; Biosynthesis of various nucleotide sugars; O-Antigen repeat unit biosynthesis; Exopolysaccharide biosynthesis; Peptidoglycan biosynthesis; Teichoic acid biosynthesis; Glycerolipid metabolism; Inositol phosphate metabolism; Glycerophospholipid metabolism; alpha-Linolenic acid metabolism; Pyruvate metabolism; Xylene degradation; Chloroalkane and chloroalkene degradation; Naphthalene degradation; Aminobenzoate degradation; Glyoxylate and dicarboxylate metabolism; Propanoate metabolism; Styrene degradation; Butanoate metabolism; C5-Branched dibasic acid metabolism; One carbon pool by folate; Methane metabolism; Carbon fixation by Calvin cycle; Other carbon fixation pathways; Thiamine metabolism; Riboflavin metabolism; Vitamin B6 metabolism; Nicotinate and nicotinamide metabolism; Pantothenate and CoA biosynthesis; Biotin metabolism; Lipoic acid metabolism; Folate biosynthesis; Porphyrin metabolism; Terpenoid backbone biosynthesis; Pinene, camphor and geraniol degradation; Nitrogen metabolism; Sulfur metabolism; Degradation of flavonoids; Steroid degradation; Biosynthesis of various plant secondary metabolites; Biosynthesis of siderophore group nonribosomal peptides
